Pathway: Pinene, camphor and geraniol degradation - Mycobacterium sp. JS623
KEGG pathway msa00907
Organism: Mycobacterium sp. JS623 (Prokaryotes > Bacteria > Actinomycetota > Mycobacterium)
Genes are placed on KEGG's reference pathway by orthology. The organism may not use every step.
Class: Metabolism > Metabolism of terpenoids and polyketides

## Reactions
- 3-Hydroxy-3-(4-methylpent-3-en-1-yl)glutaryl-CoA => 7-Methyl-3-oxo-6-octenoyl-CoA. 3-Hydroxy-3-(4-methylpent-3-en-1-yl)glutaryl-CoA <=> 7-Methyl-3-oxo-6-octenoyl-CoA + Acetate (R08090, EC 4.1.3.4). Catalysed by hydroxymethylglutaryl-CoA lyase: Mycsm_01556, Mycsm_01812, Mycsm_04651.
- 7-Methyl-3-oxo-6-octenoyl-CoA => 5-Methylhex-4-enoyl-CoA. 7-Methyl-3-oxo-6-octenoyl-CoA + CoA <=> 5-Methylhex-4-enoyl-CoA + Acetyl-CoA (R08091, EC 2.3.1.16). Catalysed by acetyl-CoA acyltransferase: Mycsm_04649, Mycsm_04528, Mycsm_04990, Mycsm_05108, Mycsm_02765, Mycsm_01956, Mycsm_04579, Mycsm_02106.
- (2E)-5-Methylhexa-2,4-dienoyl-CoA => 3-Hydroxy-5-methylhex-4-enoyl-CoA. (2E)-5-Methylhexa-2,4-dienoyl-CoA + H2O <=> 3-Hydroxy-5-methylhex-4-enoyl-CoA (R08093, EC 4.2.1.17). Catalysed by enoyl-CoA hydratase: Mycsm_05094, Mycsm_04385, Mycsm_02894, Mycsm_02194; 3-hydroxyacyl-CoA dehydrogenase / enoyl-CoA hydratase / 3-hydroxybutyryl-CoA epimerase: Mycsm_05491.
- 3-Hydroxy-5-methylhex-4-enoyl-CoA => 5-Methyl-3-oxo-4-hexenoyl-CoA. 3-Hydroxy-5-methylhex-4-enoyl-CoA + NAD+ <=> 5-Methyl-3-oxo-4-hexenoyl-CoA + NADH + H+ (R08094, EC 1.1.1.35). Catalysed by 3-hydroxyacyl-CoA dehydrogenase / enoyl-CoA hydratase / 3-hydroxybutyryl-CoA epimerase: Mycsm_05491.
- 5-Methyl-3-oxo-4-hexenoyl-CoA => 3-Methylcrotonyl-CoA. 5-Methyl-3-oxo-4-hexenoyl-CoA + CoA <=> 3-Methylcrotonyl-CoA + Acetyl-CoA (R08095, EC 2.3.1.16). Catalysed by acetyl-CoA acyltransferase: Mycsm_04649, Mycsm_04528, Mycsm_04990, Mycsm_05108, Mycsm_02765, Mycsm_01956, Mycsm_04579, Mycsm_02106.
- cis-2-Methyl-5-isopropylhexa-2,5-dienoyl-CoA => 3-Hydroxy-2,6-dimethyl-5-methylene-heptanoyl-CoA. cis-2-Methyl-5-isopropylhexa-2,5-dienoyl-CoA + H2O <=> 3-Hydroxy-2,6-dimethyl-5-methylene-heptanoyl-CoA (R06411, EC 4.2.1.17). Catalysed by enoyl-CoA hydratase: Mycsm_05094, Mycsm_04385, Mycsm_02894, Mycsm_02194; 3-hydroxyacyl-CoA dehydrogenase / enoyl-CoA hydratase / 3-hydroxybutyryl-CoA epimerase: Mycsm_05491.
- trans-2-Methyl-5-isopropylhexa-2,5-dienoyl-CoA => 3-Hydroxy-2,6-dimethyl-5-methylene-heptanoyl-CoA. trans-2-Methyl-5-isopropylhexa-2,5-dienoyl-CoA + H2O <=> 3-Hydroxy-2,6-dimethyl-5-methylene-heptanoyl-CoA (R06412, EC 4.2.1.17). Catalysed by enoyl-CoA hydratase: Mycsm_05094, Mycsm_04385, Mycsm_02894, Mycsm_02194; 3-hydroxyacyl-CoA dehydrogenase / enoyl-CoA hydratase / 3-hydroxybutyryl-CoA epimerase: Mycsm_05491.
- Links (R)-(+)-Citronellal and Citronellate. (R)-(+)-Citronellal + NAD+ + H2O <=> Citronellate + NADH + H+ (R08087, EC 1.2.1.-). Catalysed by citronellol/citronellal dehydrogenase: Mycsm_01417, Mycsm_04595.
- Links (S)-(-)-Citronellal and Citronellate. (S)-(-)-Citronellal + NAD+ + H2O <=> Citronellate + NADH + H+ (R08096, EC 1.2.1.-). Catalysed by citronellol/citronellal dehydrogenase: Mycsm_01417, Mycsm_04595.
- Links beta-Citronellol and (R)-(+)-Citronellal. beta-Citronellol + NAD+ <=> (R)-(+)-Citronellal + NADH + H+ (R10125, EC 1.1.1.-). Catalysed by citronellol/citronellal dehydrogenase: Mycsm_01417, Mycsm_04595.
- Links (-)-Citronellol and (S)-(-)-Citronellal. (-)-Citronellol + NAD+ <=> (S)-(-)-Citronellal + NADH + H+ (R10126, EC 1.1.1.-). Catalysed by citronellol/citronellal dehydrogenase: Mycsm_01417, Mycsm_04595.
